KBase model GCF_000612685.1: Riboflavin metabolism
Organism: Castellaniella defragrans 65Phen
9 reactions and 6 genes.
The model file names no subsystems; reactions are grouped by the subsystem or pathway that their identifiers have in BiGG, VMH, KEGG or MetaCyc, so a group may be only a fragment of its pathway.

- D-Ribulose5-phosphate → Formate + H+ + 3-4-dihydroxy-2-butanone4-phosphate in the cytosol. D-ribulose 5-phosphate formate-lyase (L-3,4-dihydroxybutan-2-one 4-phosphate-forming) (EC 4.1.99.12), encoded by BN940_RS16570 and BN940_RS05665.
- 4--1-D-Ribitylamino-5-aminouracil + 3-4-dihydroxy-2-butanone4-phosphate ⇌ 2 H2O + Phosphate + H+ + 6-7-Dimethyl-8--1-D-ribityllumazine in the cytosol. 5-amino-6-(D-ribitylamino)uracil butanedionetransferase (EC 2.5.1.78), encoded by BN940_RS16565.
- H+ + 2 6-7-Dimethyl-8--1-D-ribityllumazine → Riboflavin + 4--1-D-Ribitylamino-5-aminouracil in the cytosol. 6,7-Dimethyl-8-(1-D-ribityl)lumazine:6,7-dimethyl-8-(1-D-ribityl)lumazine 2,3-butanediyltransferase (EC 2.5.1.9), encoded by BN940_RS17020.
- ATP + Riboflavin ⇌ ADP + FMN + H+ in the cytosol. ATP:riboflavin 5'-phosphotransferase (EC 2.7.1.26), encoded by BN940_RS10980.
- ATP + FMN → PPi + FAD in the cytosol. ATP:FMN adenylyltransferase (EC 2.7.7.2), encoded by BN940_RS10980.
- 3 H2O + GTP → PPi + Formate + 3 H+ + 2,5-Diamino-6-(5'-phosphoribosylamino)-4-pyrimidineone in the cytosol. GTP 7,8-8,9-dihydrolase (diphosphate-forming) (EC 3.5.4.25), encoded by BN940_RS16570 and BN940_RS05665.
- H2O + H+ + 2,5-Diamino-6-(5'-phosphoribosylamino)-4-pyrimidineone → NH3 + 5-Amino-6--5-phosphoribosylaminouracil in the cytosol. 2,5-Diamino-6-hydroxy-4-(5-phosphoribosylamino)-pyrimidine 2-aminohydrolase (EC 3.5.4.26), encoded by BN940_RS17025.
- NADP + 5-Amino-6--5-phosphoribitylaminouracil ⇌ NADPH + H+ + 5-Amino-6--5-phosphoribosylaminouracil in the cytosol. 5-amino-6-(5-phosphoribitylamino)uracil:NADP+ 1'-oxidoreductase (EC 1.1.1.193), encoded by BN940_RS17025.
- H2O + 5-Amino-6--5-phosphoribitylaminouracil → Phosphate + 4--1-D-Ribitylamino-5-aminouracil in the cytosol. pyrimidine phosphatase (EC 3.1.3.-, 3.1.3.104), no gene assigned.